Nucleotide salvage pathway in Escherichia coli KTE146
Subsystem of AGORA2 Escherichia coli KTE146, a genome-scale metabolic model of Escherichia coli KTE146, version 2.01. It holds 4 reactions and 7 genes.

- Adenine + 5-Phospho-alpha-D-ribose 1-diphosphate -> AMP + Diphosphate in the cytosol. Adenine Phosphoribosyltransferase (EC 2.4.2.7, 2.4.2.8), encoded by A311_RS19020 or WP_000127356.1 or WP_071600528.1.
- Guanine + 5-Phospho-alpha-D-ribose 1-diphosphate -> GMP + Diphosphate in the cytosol. Guanine Phosphoribosyltransferase (EC 2.4.2.22, 2.4.2.7, 2.4.2.8), encoded by A311_RS20830 or A311_RS20150.
- Hypoxanthine + 5-Phospho-alpha-D-ribose 1-diphosphate -> IMP + Diphosphate in the cytosol. Hypoxanthine Phosphoribosyltransferase (Hypoxanthine) (EC 2.4.2.8), encoded by A311_RS20830.
- 5-Phospho-alpha-D-ribose 1-diphosphate + uracil -> Diphosphate + UMP in the cytosol. uracil phosphoribosyltransferase (EC 2.4.2.9), encoded by unknown gene and (A311_RS08650 or WP_001295473.1).